Path2Models BMID000000142801: Benzoxazinoid biosynthesis
Organism: Klebsiella pneumoniae KCTC 2242
1 reaction and 1 gene.
The model assigns no subsystems; reactions are grouped by the KEGG pathway of their KEGG reaction, so a group may be only a fragment of its pathway. Arrows are two-way because the pipeline did not curate directions.

- indole + D-glyceraldehyde 3-phosphate ⇌ (1S,2R)-1-C-(indol-3-yl)glycerol 3-phosphate(2-) in the intracellular. (1S,2R)-1-C-(indol-3-yl)glycerol 3-phosphate D-glyceraldehyde-3-phosphate-lyase (EC 4.1.2.8, 4.2.1.20), encoded by KPN2242_09400. KEGG R02340.